Phenylalanine metabolism in Escherichia coli STEC MHI813
Subsystem of AGORA2 Escherichia coli STEC MHI813, a genome-scale metabolic model of Escherichia coli STEC MHI813, version 2.01. It holds 25 reactions and 28 genes.

reaction | equation | compartment | EC | gene rule | PMID
3HCINNMH: 3-hydroxycinnamate hydroxylase | 3-hydroxycinnamic acid + proton + Nicotinamide adenine dinucleotide - reduced + O2 → 2,3-dihydroxicinnamic acid + Water + Nicotinamide adenine dinucleotide | cytosol | 1.14.13.- | BD16_RS22155 | -
3HPPPNH: 3-(3-hydroxy-phenyl)propionate hydroxylase | 3-(3-hydroxy-phenyl)propionate + proton + Nicotinamide adenine dinucleotide - reduced + O2 → 3-(2,3-Dihydroxyphenyl)propanoate + Water + Nicotinamide adenine dinucleotide | cytosol | 1.14.13.- | BD16_RS22155 | -
CINNDO: Cinnamate dioxygenase | trans-Cinnamate + proton + Nicotinamide adenine dinucleotide - reduced + O2 → cis-3-(3-carboxyethenyl)-3,5-cyclohexadiene-1,2-diol + Nicotinamide adenine dinucleotide | cytosol | 1.14.12.19, 1.14.12.- | BD16_RS10545 or BD16_RS10540 | -
DHCIND: 2,3-dihydroxycinnamate dehydrogenase | cis-3-(3-carboxyethenyl)-3,5-cyclohexadiene-1,2-diol + Nicotinamide adenine dinucleotide → 2,3-dihydroxicinnamic acid + proton + Nicotinamide adenine dinucleotide - reduced | cytosol | 1.3.1.87 | BD16_RS10530 | -
DDPA: 3-deoxy-D-arabino-heptulosonate 7-phosphate synthetase | D-Erythrose 4-phosphate + Water + Phosphoenolpyruvate → 2-Dehydro-3-deoxy-D-arabino-heptonate 7-phosphate + hydrogenphosphate | cytosol | 4.1.2.15 | (BD16_RS04260 or BD16_RS15215 or BD16_RS20280) and unknown genes | -
DHQS: 3-dehydroquinate synthase | 2-Dehydro-3-deoxy-D-arabino-heptonate 7-phosphate → 3-Dehydroquinate + hydrogenphosphate | cytosol | 4.2.3.4 | BD16_RS06360 | -
DHQTi: 3-dehydroquinate dehydratase, irreversible | 3-Dehydroquinate → 3-Dehydroshikimate + Water | cytosol | 4.2.1.10 | BD16_RS15295 | -
SHK3Dr: shikimate dehydrogenase | 3-Dehydroshikimate + proton + Nicotinamide adenine dinucleotide phosphate - reduced ⇌ Nicotinamide adenine dinucleotide phosphate + Shikimate | cytosol | 1.1.1.25 | BD16_RS23180 or BD16_RS15300 | -
SHKK: shikimate kinase | ATP + Shikimate → ADP + proton + Shikimate 5-phosphate | cytosol | 2.7.1.71 | 754089.3.3678_1.peg | -
PSCVT: 3-phosphoshikimate 1-carboxyvinyltransferase | Phosphoenolpyruvate + Shikimate 5-phosphate ⇌ 5-O-(1-Carboxyvinyl)-3-phosphoshikimate + hydrogenphosphate | cytosol | 2.5.1.19 | 754089.3.794.peg | -
CHORS: chorismate synthase | 5-O-(1-Carboxyvinyl)-3-phosphoshikimate → chorismate + hydrogenphosphate | cytosol | 4.2.3.5 | 754089.3.2522.peg | -
CHORM: chorismate mutase | chorismate → Prephenate | cytosol | 5.4.99.5 | 754089.3.355_10.peg or 754089.3.4136_10_23.peg or 754089.3.4137_10_13.peg | -
LARGNAT: L-arogenate:2-oxoglutarate aminotransferase | L-Arogenate + Oxaloacetate ⇌ L-aspartate + Prephenate | cytosol | 2.6.1.57 | 754089.3.1344_21.peg or 754089.3.2160_20.peg or 754089.3.2887_21.peg or 754089.3.4451_16.peg or 754089.3.4746_21.peg or 754089.3.814_21.peg | -
PPNDH: prephenate dehydratase | proton + Prephenate → Carbon dioxide + Water + keto-phenylpyruvate | cytosol | 4.2.1.51 | 754089.3.4137_10_13.peg | -
PHETA1: Phenylalanine Transaminase | 2-Oxoglutarate + L-phenylalanine ⇌ L-glutamate + keto-phenylpyruvate | cytosol | 2.6.1.1, 2.6.1.42, 2.6.1.5, 2.6.1.57, 2.6.1.58, 2.6.1.9 | 754089.3.1344_21.peg or 754089.3.2160_20.peg or 754089.3.2887_21.peg or 754089.3.4451_16.peg or 754089.3.4746_21.peg or 754089.3.814_21.peg | -
HKNDDH: 2-hydroxy-6-ketonona-2,4-dienedioic acid hydrolase | Water + 2-Hydroxy-6-oxonona-2,4-diene-1,9-dioate → proton + 2-Oxopent-4-enoate + Succinate | cytosol | 3.7.1.- | BD16_RS22145 | -
OP4ENH: 2-oxopent-4-enoate hydratase | Water + 2-Oxopent-4-enoate → 4-Hydroxy-2-oxopentanoate | cytosol | 4.2.1.80 | BD16_RS22140 | -
HOPNTAL: 4-hydroxy-2-oxopentanoate aldolase | 4-Hydroxy-2-oxopentanoate → Acetaldehyde + Pyruvate | cytosol | 4.1.3.39 | BD16_RS22130 | -
HKNTDH: 2-hydroxy-6-ketononotrienedioate hydrolase | Water + 2-hydroxy-6-ketononatrienedioate → Fumarate + proton + 2-Oxopent-4-enoate | cytosol | 3.7.1.14 | BD16_RS22145 | -
MELTOX: Melilotate 3-monooxygenase | proton + Melilotate + Nicotinamide adenine dinucleotide - reduced + O2 → 3-(2,3-Dihydroxyphenyl)propanoate + Water + Nicotinamide adenine dinucleotide | cytosol | 1.14.13.4 | BD16_RS22155 | -
PACCOAL: Phenylacetate Coenzyme A Ligase | ATP + Coenzyme A + phenylacetate → AMP + phenylacetyl-CoA(4-) + Diphosphate | cytosol | 6.2.1.30 | - | -
PHACOAO: predicted multicomponent oxygenase/reductase subunit for phenylacetic acid degradation | Water + O2 + phenylacetyl-CoA(4-) → cis-dihydrodiol derivative of phenylacetyl-CoA | cytosol | 1.14.13.149 | - | -
KACOAT2: Beta-ketoadipyl-CoA thiolase | Coenzyme A + cis-dihydrodiol derivative of phenylacetyl-CoA + Water → Acetyl-CoA + 3-hydroxyadipyl-CoA | cytosol | 2.3.1.16 | - | -
PPPNDO: Phenylpropanoate Dioxygenase | proton + Nicotinamide adenine dinucleotide - reduced + O2 + Phenylpropanoate → cis-3-(3-carboxyethyl)-3,5-cyclohexadiene-1,2-diol + Nicotinamide adenine dinucleotide | cytosol | 1.14.12.19 | BD16_RS10545 or BD16_RS10540 or (BD16_RS10535 and BD16_RS10525) | -
DHPPD: 2,3-dihydroxyphenylpropionate dehydrogenase | cis-3-(3-carboxyethyl)-3,5-cyclohexadiene-1,2-diol + Nicotinamide adenine dinucleotide → 3-(2,3-Dihydroxyphenyl)propanoate + proton + Nicotinamide adenine dinucleotide - reduced | cytosol | 1.3.1.87 | BD16_RS10530 | -

Genes: BD16_RS22155, 754089.3.355_10.peg, 754089.3.4136_10_23.peg, 754089.3.4137_10_13.peg, 754089.3.2522.peg, BD16_RS10545, BD16_RS10540, BD16_RS04260, BD16_RS15215, BD16_RS20280, BD16_RS10530, BD16_RS06360, BD16_RS15295, BD16_RS22145, BD16_RS22130, 754089.3.1344_21.peg, 754089.3.2160_20.peg, 754089.3.2887_21.peg, 754089.3.4451_16.peg, 754089.3.4746_21.peg, 754089.3.814_21.peg, BD16_RS22140, BD16_RS10535, BD16_RS10525, 754089.3.794.peg, BD16_RS23180, BD16_RS15300, 754089.3.3678_1.peg